AGORA2 Escherichia coli DEC3B: Butanoate metabolism
Organism: Escherichia coli DEC3B
8 reactions and 7 genes.

1. (S)-3-Hydroxybutanoyl-coa[c] 3-epimerase, EC 5.1.2.3
   (S)-3-hydroxybutanoyl-CoA(4-) <-> (R)-3-hydroxybutanoyl-CoA(4-)  (cytosol)
   Genes: (BE79_RS10730 or BE79_RS03205) or (BE79_RS10730 or BE79_RS03205)

2. Acetyl-CoA:acetoacetyl-CoA transferase, reversible, EC 2.8.3.8
   Acetoacetyl-CoA + Acetate <-> Acetoacetate + Acetyl-CoA  (cytosol)
   Genes: BE79_RS14370 and BE79_RS14370

3. Acetyl-CoA:butyrate-CoA transferase, reversible, EC 2.8.3.8
   Acetate + Butanoyl-CoA <-> Acetyl-CoA + Butyrate  (cytosol)
   Genes: BE79_RS14370 and BE79_RS14370

4. glutaryl-CoA dehydrogenase, EC 1.3.8.6
   FAD + glutaryl-CoA(5-) + H+ -> crotonoyl-CoA(4-) + CO2 + FADH2  (cytosol)

5. acyl-CoA dehydrogenase (butanoyl-CoA), EC 1.3.8.1
   crotonoyl-CoA(4-) + H+ + NADH <-> Butanoyl-CoA + NAD+  (cytosol)
   Genes: BE79_RS19440

6. malate decarboxylating oxidoreductase (decarboxylating), EC 1.1.1.83
   D-Malate + NAD+ -> CO2 + NADH + Pyruvate  (cytosol)
   Genes: BE79_RS13830 and BE79_RS13830

7. succinate-semialdehyde dehydrogenase (NAD), reversible, EC 1.2.1.16, 1.2.1.24
   H2O + NAD+ + Succinic semialdehyde <-> 2 H+ + NADH + Succinate  (cytosol)
   Genes: BE79_RS16420

8. succinate-semialdehyde dehydrogenase (NADP), reversible, EC 1.2.1.16
   H2O + NADP+ + Succinic semialdehyde <-> 2 H+ + NADPH + Succinate  (cytosol)
   Genes: BE79_RS09285